100_or_mb1_mdr_rdr_dp_mb2_lib_bz_fix (JorgeAEP/JorgeEspejel_MasterThesis): Nucleotides and nucleic acids
Organism: an organism or community that the file does not name
4 reactions and 4 genes.
The model file names no subsystems; reactions are grouped by the subsystem or pathway that their identifiers have in BiGG, VMH, KEGG or MetaCyc, so a group may be only a fragment of its pathway.

reaction | equation | compartment | EC | gene rule | PMID
3NUCLE4: 3  nucleotidase  guanosine 3  phosphate | Guanosine 3 phosphate + H2O <=> Guanosine + Phosphate | cytosol | 3.1.3.6 | DNMBOK_02377 | -
ADADir: Deoxycytidine kinase | ATP + Deoxycytidine => ADP + DCMP + H+ | cytosol | 2.7.1.145, 2.7.1.213, 2.7.1.74 | DNMBOK_01004 or DNMBOK_04573 | -
DINSK: Deoxyinosine kinase | ATP + Deoxyinosine => ADP + DIMP C10H12N4O7P + H+ | cytosol | - | DNMBOK_01256 | -
URIC: Uricase | 2 H2O + O2 + Urate => Allantoin + CO2 + Hydrogen peroxide | cytosol | 1.7.3.3 | - | -